iCN718 strain model 470.3362: Lysine biosynthesis
Organism: Acinetobacter baumannii strain 470.3362
11 reactions and 14 genes.

reaction | equation | compartment | EC | gene rule | PMID
SDPTA: Succinyldiaminopimelate transaminase | 2-Oxoglutarate + N-Succinyl-LL-2,6-diaminoheptanedioate <-> L-Glutamate + N-Succinyl-2-L-amino-6-oxoheptanedioate | cytosol | 2.6.1.17 | ABAYE2181 | -
SDPDS: Succinyl-diaminopimelate desuccinylase | H2O + N-Succinyl-LL-2,6-diaminoheptanedioate -> LL-2,6-Diaminoheptanedioate + Succinate | cytosol | 3.5.1.18 | ABAYE0676 | -
DAPE: Diaminopimelate epimerase | LL-2,6-Diaminoheptanedioate <-> Meso-2,6-Diaminoheptanedioate | cytosol | 5.1.1.7 | ABAYE0861 | -
DAPDC: Diaminopimelate decarboxylase | Meso-2,6-Diaminoheptanedioate + H+ -> CO2 + L-Lysine | cytosol | 4.1.1.20 | ABAYE0860 | -
LYSTRS: Lysyl-tRNA synthetase | ATP C10H12N5O13P3 + L-Lysine + TRNA(Lys) -> AMP C10H12N5O7P + L-Lysine-tRNA (Lys) + Diphosphate | cytosol | 6.1.1.6 | ABAYE0854 or ABAYE2794 | -
DHDPS: Dihydrodipicolinate synthase | L-Aspartate 4-semialdehyde + Pyruvate -> 2,3-Dihydrodipicolinate + 2 H2O + H+ | cytosol | - | ABAYE0058 or ABAYE2388 or ABAYE2878 or ABAYE3671 | -
DHDPRx_r: Dihydrodipicolinate reductase (NADH) reversible | 2,3-Dihydrodipicolinate + H+ + NADH -> NAD+ + 2,3,4,5-Tetrahydrodipicolinate | cytosol | 1.3.1.26 | ABAYE0036 | -
THDPS: Tetrahydrodipicolinate succinylase | H2O + Succinyl-CoA + 2,3,4,5-Tetrahydrodipicolinate -> CoA + N-Succinyl-2-L-amino-6-oxoheptanedioate | cytosol | 2.3.1.117 | ABAYE0923 | -
DHDPRy: Dihydrodipicolinate reductase (NADPH) | 2,3-Dihydrodipicolinate + H+ + NADPH -> NADP+ + 2,3,4,5-Tetrahydrodipicolinate | cytosol | 1.3.1.26 | ABAYE0036 | -
HSDxi: Homoserine dehydrogenase  NADH   irreversible | L-Aspartate 4-semialdehyde + H+ + NADH <-> L-Homoserine + NAD+ | cytosol | 1.1.1.3 | ABAYE1937 or ABAYE3530 | -
HSDy: Homoserine dehydrogenase (NADPH) | L-Homoserine + NADP+ <-> L-Aspartate 4-semialdehyde + H+ + NADPH | cytosol | 1.1.1.3 | ABAYE1937 or ABAYE3530 | -